Pflur (auz107/DS_Lab): B-Ketoadipate pathway
Organism: an organism or community that the file does not name
9 reactions and 13 genes.

reaction | equation | compartment | EC | gene rule | PMID
ENZRXN3EM_337: muconolactone delta-isomerase | 2,5-dihydro-5-oxofuran-2-acetate <-> beta-ketoadipate-enol-lactone | cytoplasm | 5.3.3.4 | 1_PFLU5191 | -
ENZRXN3EM_411: beta;-ketoadipate enol-lactone hydrolase | beta-ketoadipate-enol-lactone <-> beta-ketoadipate | cytoplasm | 3.1.1.24 | 1_PFLU1370 | -
ENZRXN3EM_1439: putative muconate cycloisomerase I | 2,5-dihydro-5-oxofuran-2-acetate <-> cis,cis-muconate | cytoplasm | 5.5.1.1 | 1_PFLU5192 | -
ENZRXN3EM_806: 3-carboxy-cis,cis-muconate cycloisomerase | 2-carboxy-5-oxo-2,5-dihydrofuran-2-acetate <-> 3-carboxy-cis,cis-muconate | cytoplasm | 5.5.1.2 | 1_PFLU1369 | -
ENZRXN3EM_805__ENZRXN3EM_890: 4-carboxymuconolactone decarboxylase__4-carboxymuconolactone decarboxylase | 2-carboxy-5-oxo-2,5-dihydrofuran-2-acetate -> beta-ketoadipate-enol-lactone + CO2 | cytoplasm | 4.1.1.44 | (1_PFLU1371) or (1_PFLU0857) | -
ENZRXN3EM_335: benzoate 1,2-dioxygenase | benzoate + NADH + O2 -> 1,2-dihydroxycyclohexa-3,5-diene-1-carboxylate + NAD+ | cytoplasm | 1.14.12.10 | 1_PFLU5195 and 1_PFLU5194 and 1_PFLU5196 | -
ENZRXN3EM_338: catechol 1,2-dioxygenase | catechol + O2 -> cis,cis-muconate | cytoplasm | 1.13.11.1 | 1_PFLU5190 | -
ENZRXN3EM_784: p-hydroxybenzoate hydroxylase | NADPH + O2 + p-hydroxybenzoate -> NADP+ + protocatechuate | cytoplasm | 1.14.13.2 | 1_PFLU1510 | -
ENZRXN3EM_807: protocatechuate 3,4-dioxygenase | O2 + protocatechuate -> 3-carboxy-cis,cis-muconate | cytoplasm | 1.13.11.3 | 1_PFLU1367 and 1_PFLU1366 | -

Genes: 1_PFLU5191, 1_PFLU5192, 1_PFLU1369, 1_PFLU1371, 1_PFLU0857, 1_PFLU5195, 1_PFLU5194, 1_PFLU5196, 1_PFLU1370, 1_PFLU5190, 1_PFLU1510, 1_PFLU1367, 1_PFLU1366